A KEGG organism pathway
Organism: Bradyrhizobium sp. SK17 (Prokaryotes > Bacteria > Alphaproteobacteria > Bradyrhizobium)
Projected from a reference pathway through KEGG orthologs, so not all of it need apply to this organism.

Reactions:
Taurine => 5-L-Glutamyl-taurine. (5-L-Glutamyl)-peptide + Taurine <=> Peptide + 5-L-Glutamyl-taurine (R01687, EC 2.3.2.2). Catalysed by gamma-glutamyltranspeptidase / glutathione hydrolase: ggt (CWS35_05500), ggt (CWS35_06490), ggt (CWS35_13865), CWS35_17550, CWS35_19925, CWS35_24575, ggt (CWS35_28090), CWS35_34895.
L-Alanine <=> Pyruvate. L-Alanine + NAD+ + H2O <=> Pyruvate + Ammonia + NADH + H+ (R00396, EC 1.4.1.1). Catalysed by alanine dehydrogenase: ald (CWS35_13575).

Name of this pathway: Taurine and hypotaurine metabolism - Bradyrhizobium sp. SK17
KEGG pathway brk00430
Class: Metabolism > Metabolism of other amino acids
